1263019.0 (lanl/friendlyNets): Citrate cycle (TCA cycle)
Organism: Firmicutes bacterium CAG:341
5 reactions and 3 genes.
The model file names no subsystems; reactions are grouped by the subsystem or pathway that their identifiers have in BiGG, VMH, KEGG or MetaCyc, so a group may be only a fragment of its pathway.

1. (S)-malate hydro-lyase (fumarate-forming) (rxn00799_c0), EC 4.2.1.2
   L-Malate ⇌ H2O + Fumarate  (cytosol)
   Genes: CDD65437.1

2. isocitrate hydro-lyase (cis-aconitate-forming) (rxn01388_c0), EC 4.2.1.3
   Isocitrate ⇌ cis-Aconitate + H2O  (cytosol)
   Genes: CDD63095.1

3. citrate hydro-lyase (cis-aconitate-forming) (rxn00974_c0), EC 4.2.1.3, 4.2.1.4
   Citrate ⇌ H2O + cis-Aconitate  (cytosol)
   Genes: CDD63095.1

4. acetyl-CoA:oxaloacetate C-acetyltransferase (thioester-hydrolysing) (rxn00256_c0), EC 2.3.3.1, 2.3.3.16, 2.3.3.3
   H2O + Acetyl-CoA + Oxaloacetate → CoA + H+ + Citrate  (cytosol)
   Genes: CDD62734.1

5. Succinate:CoA ligase (ADP-forming) (rxn00285_c0), EC 6.2.1.5
   ATP + CoA + Succinate → ADP + Phosphate + Succinyl-CoA  (cytosol)

Genes: CDD65437.1, CDD63095.1, CDD62734.1